Biosynthesis of nucleotide sugars - Equus przewalskii (Przewalski's horse)
KEGG pathway epz01250
Organism: Equus przewalskii (Przewalski's horse) (Eukaryotes > Animals > Mammals > Perissodactyla)
The steps and any description are KEGG's general ones. This genome's genes are matched to them by orthology.
Class: Pathway map

[CMP-Neu5Ac/Neu5Gc biosynthesis, animals, UDP-GlcNAc => CMP-Neu5Ac => CMP-Neu5Gc (module M00955, complete in this genome)]
1) UDP-N-acetyl-alpha-D-glucosamine => N-Acetyl-D-mannosamine. UDP-N-acetyl-alpha-D-glucosamine + H2O <=> N-Acetyl-D-mannosamine + UDP (R00414, EC 3.2.1.183). Catalysed by bifunctional UDP-N-acetylglucosamine 2-epimerase / N-acetylmannosamine kinase: GNE (103564407).
2) N-Acetyl-D-mannosamine => N-Acetyl-D-mannosamine 6-phosphate. ATP + N-Acetyl-D-mannosamine <=> ADP + N-Acetyl-D-mannosamine 6-phosphate (R02705, EC 2.7.1.60). Catalysed by bifunctional UDP-N-acetylglucosamine 2-epimerase / N-acetylmannosamine kinase: GNE.
3) N-Acetyl-D-mannosamine 6-phosphate => N-Acetylneuraminate 9-phosphate. N-Acetylneuraminate 9-phosphate + Orthophosphate <=> N-Acetyl-D-mannosamine 6-phosphate + Phosphoenolpyruvate + H2O (R04435, EC 2.5.1.56, 2.5.1.57). Catalysed by sialic acid synthase: NANS (103550229).
4) N-Acetylneuraminate 9-phosphate => N-Acetylneuraminate. N-Acetylneuraminate 9-phosphate + H2O <=> N-Acetylneuraminate + Orthophosphate (R01805, EC 3.1.3.29). Catalysed by N-acylneuraminate-9-phosphatase: NANP (103565630).
5) N-Acetylneuraminate <=> CMP-N-acetylneuraminate. CTP + N-Acetylneuraminate <=> Diphosphate + CMP-N-acetylneuraminate (R01117, EC 2.7.7.43). Catalysed by N-acylneuraminate/3-deoxy-D-glycero-D-galacto-nononate cytidylyltransferase: CMAS (103554940).
6) CMP-N-acetylneuraminate <=> CMP-N-glycoloylneuraminate. CMP-N-acetylneuraminate + 2 Ferrocytochrome b5 + Oxygen + 2 H+ <=> CMP-N-glycoloylneuraminate + 2 Ferricytochrome b5 + H2O (R01115, EC 1.14.18.2). Catalysed by CMP-N-acetylneuraminate monooxygenase: 103541420.

[UDP-GlcNAc biosynthesis, eukaryotes, Fru-6P => UDP-GlcNAc (module M00892, complete in this genome)]
1) D-Fructose 6-phosphate => D-Glucosamine 6-phosphate. L-Glutamine + D-Fructose 6-phosphate <=> L-Glutamate + D-Glucosamine 6-phosphate (R00768, EC 2.6.1.16). Catalysed by glutamine---fructose-6-phosphate transaminase (isomerizing): GFPT1 (103548975), GFPT2 (103565135).
2) D-Glucosamine 6-phosphate => N-Acetyl-D-glucosamine 6-phosphate. Acetyl-CoA + D-Glucosamine 6-phosphate <=> CoA + N-Acetyl-D-glucosamine 6-phosphate (R02058, EC 2.3.1.4). Catalysed by glucosamine-phosphate N-acetyltransferase: GNPNAT1 (103566916).
3) N-Acetyl-D-glucosamine 6-phosphate <=> N-Acetyl-alpha-D-glucosamine 1-phosphate (R08193, EC 5.4.2.3). Catalysed by phosphoacetylglucosamine mutase: PGM3 (103555058).
4) N-Acetyl-alpha-D-glucosamine 1-phosphate => UDP-N-acetyl-alpha-D-glucosamine. UTP + N-Acetyl-alpha-D-glucosamine 1-phosphate <=> Diphosphate + UDP-N-acetyl-alpha-D-glucosamine (R00416, EC 2.7.7.23). Catalysed by UDP-N-acetylglucosamine/UDP-N-acetylgalactosamine diphosphorylase: UHMK1 (103559637), UAP1L1 (103568016).

[UDP-Glc biosynthesis, Glc => UDP-Glc (module M00549, complete in this genome)]
1) alpha-D-Glucose => alpha-D-Glucose 6-phosphate. ATP + alpha-D-Glucose <=> ADP + alpha-D-Glucose 6-phosphate (R01786, EC 2.7.1.1, 2.7.1.2). Catalysed by hexokinase: HK1 (103549373), HKDC1 (103549388), HK3 (103557323), HK2 (103557674); glucokinase: GCK (103554943).
2) alpha-D-Glucose 6-phosphate => D-Glucose 1-phosphate. D-Glucose 1-phosphate <=> alpha-D-Glucose 6-phosphate (R00959, EC 5.4.2.2). Catalysed by phosphoglucomutase: PGM1 (103553699); phosphoglucomutase / phosphopentomutase: PGM2 (103552801).
3) D-Glucose 1-phosphate => UDP-glucose. UTP + D-Glucose 1-phosphate <=> Diphosphate + UDP-glucose (R00289, EC 2.7.7.9). Catalysed by UTP--glucose-1-phosphate uridylyltransferase: UGP2 (103560990).

[GDP-Man biosynthesis, Man => GDP-Man (module M01015, complete in this genome)]
1) D-Mannose => D-Mannose 6-phosphate. ATP + D-Mannose <=> ADP + D-Mannose 6-phosphate (R01326, EC 2.7.1.1). Catalysed by hexokinase: HK1, HKDC1, HK3, HK2.
2) D-Mannose 6-phosphate <=> D-Mannose 1-phosphate (R01818, EC 5.4.2.8). Catalysed by phosphomannomutase: PMM1 (103541196), PMM2 (103565471).
3) D-Mannose 1-phosphate => GDP-mannose. GTP + D-Mannose 1-phosphate <=> Diphosphate + GDP-mannose (R00885, EC 2.7.7.13). Catalysed by mannose-1-phosphate guanylyltransferase: GMPPB (103553417), GMPPA (103557449).

[GDP-L-Fuc biosynthesis, GDP-Man => GDP-L-Fuc (module M01016, complete in this genome)]
1) GDP-mannose => GDP-4-dehydro-6-deoxy-D-mannose. GDP-mannose <=> GDP-4-dehydro-6-deoxy-D-mannose + H2O (R00888, EC 4.2.1.47). Catalysed by GDPmannose 4,6-dehydratase: GMDS (103548122).
2) GDP-4-dehydro-6-deoxy-D-mannose => GDP-L-fucose. GDP-L-fucose + NADP+ <=> GDP-4-dehydro-6-deoxy-D-mannose + NADPH + H+ (R05692, EC 1.1.1.271). Catalysed by GDP-L-fucose synthase: GFUS (103561584).

[GDP-L-Fuc biosynthesis, L-Fuc => GDP-L-Fuc (module M01001, complete in this genome)]
1) L-Fucose => L-Fucose 1-phosphate. ATP + L-Fucose <=> ADP + L-Fucose 1-phosphate (R03161, EC 2.7.1.52). Catalysed by fucokinase: FCSK (103552406).
2) L-Fucose 1-phosphate => GDP-L-fucose. GTP + L-Fucose 1-phosphate <=> Diphosphate + GDP-L-fucose (R01951, EC 2.7.7.30). Catalysed by fucose-1-phosphate guanylyltransferase: FPGT (103554146).

[UDP-Xyl/L-Ara biosynthesis, UDP-Glc => UDP-Xyl => UDP-L-Ala (module M00997, partly present)]
1) UDP-glucose => UDP-glucuronate. UDP-glucose + H2O + 2 NAD+ <=> UDP-glucuronate + 2 NADH + 2 H+ (R00286, EC 1.1.1.22). Catalysed by UDPglucose 6-dehydrogenase: UGDH (103559342).
2) UDP-glucuronate => UDP-D-xylose. UDP-glucuronate <=> UDP-D-xylose + CO2 (R01384, EC 4.1.1.35). Catalysed by UDP-glucuronate decarboxylase: UXS1 (103564192).
3) UDP-D-xylose <=> UDP-L-arabinose. Reaction R01473. No gene is listed for this step.

[Further reactions]
  dTDP-glucose => dTDP-4-oxo-6-deoxy-D-glucose. dTDP-glucose <=> dTDP-4-oxo-6-deoxy-D-glucose + H2O (R06513, EC 4.2.1.46). Catalysed by dTDP-glucose 4,6-dehydratase: TGDS (103559367).
  D-Fructose 6-phosphate <=> D-Mannose 6-phosphate. D-Mannose 6-phosphate <=> D-Fructose 6-phosphate (R00772, EC 5.3.1.8). Catalysed by mannose-6-phosphate isomerase: MPI (103552341).
  N-Acetyl-alpha-D-galactosamine 1-phosphate => UDP-N-acetyl-D-galactosamine. UTP + N-Acetyl-alpha-D-galactosamine 1-phosphate <=> Diphosphate + UDP-N-acetyl-D-galactosamine (R10183, EC 2.7.7.83). Catalysed by UDP-N-acetylglucosamine/UDP-N-acetylgalactosamine diphosphorylase: UHMK1, UAP1L1.
  D-Mannose 6-phosphate => 3-Deoxy-D-glycero-D-galacto-non-2-ulopyranosonate 9-phosphate. Phosphoenolpyruvate + D-Mannose 6-phosphate + H2O <=> 3-Deoxy-D-glycero-D-galacto-non-2-ulopyranosonate 9-phosphate + Orthophosphate (R11439, EC 2.5.1.132). Catalysed by sialic acid synthase: NANS.
  3-Deoxy-D-glycero-D-galacto-non-2-ulopyranosonate => CMP-3-deoxy-D-glycero-D-galacto-non-2-ulopyranosonate. CTP + 3-Deoxy-D-glycero-D-galacto-non-2-ulopyranosonate <=> Diphosphate + CMP-3-deoxy-D-glycero-D-galacto-non-2-ulopyranosonate (R11441, EC 2.7.7.92). Catalysed by N-acylneuraminate/3-deoxy-D-glycero-D-galacto-nononate cytidylyltransferase: CMAS.
  myo-Inositol => D-Glucuronate. myo-Inositol + Oxygen <=> D-Glucuronate + H2O (R01184, EC 1.13.99.1). Catalysed by inositol oxygenase: MIOX (103564758).
  N-Acetyl-D-glucosamine => N-Acetyl-D-glucosamine 6-phosphate. ATP + N-Acetyl-D-glucosamine <=> ADP + N-Acetyl-D-glucosamine 6-phosphate (R01201, EC 2.7.1.59). Catalysed by N-acetylglucosamine kinase: NAGK (103564544).
  alpha-D-Galactose => alpha-D-Galactose 1-phosphate. ATP + alpha-D-Galactose <=> ADP + alpha-D-Galactose 1-phosphate (R01092, EC 2.7.1.6). Catalysed by galactokinase: GALK1 (103546615).
  UDP-glucose <=> UDP-alpha-D-galactose (R00291, EC 5.1.3.2). Catalysed by UDP-glucose 4-epimerase: GALE (103551306).
  alpha-D-Glucose 6-phosphate <=> D-Fructose 6-phosphate (R13199, EC 5.3.1.9). Catalysed by glucose-6-phosphate isomerase: GPI (103547728).
  D-Fructose => D-Fructose 6-phosphate. ATP + D-Fructose <=> ADP + D-Fructose 6-phosphate (R00760, EC 2.7.1.1). Catalysed by hexokinase: HK1, HKDC1, HK3, HK2.
  D-Glucosamine => D-Glucosamine 6-phosphate. ATP + D-Glucosamine <=> ADP + D-Glucosamine 6-phosphate (R01961, EC 2.7.1.1). Catalysed by hexokinase: HK1, HKDC1, HK3, HK2.
  N-Acetyl-D-galactosamine => N-Acetyl-alpha-D-galactosamine 1-phosphate. N-Acetyl-D-galactosamine + ATP <=> N-Acetyl-alpha-D-galactosamine 1-phosphate + ADP (R08967, EC 2.7.1.157). Catalysed by N-acetylgalactosamine kinase: GALK2 (103551850).

[Modules complete in this genome]
  UDP-Glc biosynthesis, Glc => UDP-Glc (M00549)
  UDP-GlcNAc biosynthesis, eukaryotes, Fru-6P => UDP-GlcNAc (M00892)
  CMP-Neu5Ac/Neu5Gc biosynthesis, animals, UDP-GlcNAc => CMP-Neu5Ac => CMP-Neu5Gc (M00955)
  GDP-L-Fuc biosynthesis, GDP-Man => GDP-L-Fuc (M01016)
  UDP-GlcNAc biosynthesis, GlcNAc => UDP-GlcNAc (M01003)
  GDP-Man biosynthesis, Man => GDP-Man (M01015)
  GDP-L-Fuc biosynthesis, L-Fuc => GDP-L-Fuc (M01001)
  GDP-Man biosynthesis, Fru-6P => GDP-Man (M01000)
